Pathway: Tryptophan metabolism - Streptomyces sp. PBH53
KEGG pathway stpb00380
Organism: Streptomyces sp. PBH53 (Prokaryotes > Bacteria > Actinomycetota > Streptomyces)
The steps and any description are KEGG's general ones. This genome's genes are matched to them by orthology.
Class: Metabolism > Amino acid metabolism

Reactions
- L-Tryptophan => L-Formylkynurenine. L-Tryptophan + Oxygen <=> L-Formylkynurenine (R00678, EC 1.13.11.11). Catalysed by tryptophan 2,3-dioxygenase: QR97_11715.
- 3-Hydroxy-L-kynurenine => 3-Hydroxyanthranilate. 3-Hydroxy-L-kynurenine + H2O <=> 3-Hydroxyanthranilate + L-Alanine (R02668, EC 3.7.1.3). Catalysed by kynureninase: QR97_11720.
- 2-Amino-3-carboxymuconate semialdehyde => 2-Aminomuconate semialdehyde. 2-Amino-3-carboxymuconate semialdehyde <=> 2-Aminomuconate semialdehyde + CO2 (R04323, EC 4.1.1.45). Catalysed by aminocarboxymuconate-semialdehyde decarboxylase: QR97_20500.
- 3-Hydroxyanthranilate => Cinnavalininate. 2 3-Hydroxyanthranilate + 4 Oxygen <=> Cinnavalininate + 2 Superoxide + 2 Hydrogen peroxide + 2 H+ (R02670, EC 1.11.1.21, 1.11.1.6). Catalysed by catalase: QR97_16210, QR97_18835, QR97_32070; catalase-peroxidase: QR97_18775.
- Indole-3-acetaldehyde => Indole-3-acetate. Indole-3-acetaldehyde + NAD+ + H2O <=> Indole-3-acetate + NADH + H+ (R02678, EC 1.2.1.3). Catalysed by aldehyde dehydrogenase (NAD+): QR97_02460, QR97_05500, QR97_10305, QR97_13030, QR97_38165.
- (Indol-3-yl)acetamide => Indole-3-acetate. (Indol-3-yl)acetamide + H2O <=> Indole-3-acetate + Ammonia (R03096, EC 3.5.1.4). Catalysed by amidase: QR97_01690, QR97_19595, QR97_23370, QR97_34215, QR97_37865.
- 3-Indoleacetonitrile => Indole-3-acetate. 3-Indoleacetonitrile + 2 H2O <=> Indole-3-acetate + Ammonia (R03093, EC 3.5.5.1). Catalysed by nitrilase: QR97_38490.
- L-Formylkynurenine => Formylanthranilate. L-Formylkynurenine + H2O <=> Formylanthranilate + L-Alanine (R03936, EC 3.7.1.3). Catalysed by kynureninase: QR97_11720.
- L-Kynurenine => Anthranilate. L-Kynurenine + H2O <=> Anthranilate + L-Alanine (R00987, EC 3.7.1.3). Catalysed by kynureninase: QR97_11720.
- 2-Oxoadipate => Glutaryl-CoA. 2-Oxoadipate + CoA + NAD+ <=> Glutaryl-CoA + CO2 + NADH + H+ (R01933, EC 1.2.1.-). Catalysed by dihydrolipoyl dehydrogenase: QR97_02770, QR97_22780.
- Glutaryl-CoA => Crotonoyl-CoA. Glutaryl-CoA + Electron-transferring flavoprotein <=> Crotonoyl-CoA + Reduced electron-transferring flavoprotein + CO2 (R02488, EC 1.3.8.6). Catalysed by glutaryl-CoA dehydrogenase: QR97_10550, QR97_26040.
- Crotonoyl-CoA => (S)-3-Hydroxybutanoyl-CoA. (S)-3-Hydroxybutanoyl-CoA <=> Crotonoyl-CoA + H2O (R03026, EC 4.2.1.17). Catalysed by enoyl-CoA hydratase: QR97_08775; 3-hydroxyacyl-CoA dehydrogenase / enoyl-CoA hydratase / 3-hydroxybutyryl-CoA epimerase: QR97_18075.
- (S)-3-Hydroxybutanoyl-CoA => Acetoacetyl-CoA. (S)-3-Hydroxybutanoyl-CoA + NAD+ <=> Acetoacetyl-CoA + NADH + H+ (R01975, EC 1.1.1.35). Catalysed by 3-hydroxyacyl-CoA dehydrogenase / enoyl-CoA hydratase / 3-hydroxybutyryl-CoA epimerase: QR97_18075.
- Acetoacetyl-CoA => Acetyl-CoA. 2 Acetyl-CoA <=> CoA + Acetoacetyl-CoA (R00238, EC 2.3.1.9). Catalysed by acetyl-CoA C-acetyltransferase: QR97_06590, QR97_08440, QR97_18070, QR97_19100, QR97_28385.
- 5-Hydroxyindoleacetaldehyde => 5-Hydroxyindoleacetate. 5-Hydroxyindoleacetaldehyde + NAD+ + H2O <=> 5-Hydroxyindoleacetate + H+ + NADH (R04903, EC 1.2.1.3). Catalysed by aldehyde dehydrogenase (NAD+): QR97_02460, QR97_05500, QR97_10305, QR97_13030, QR97_38165.
- Melatonin => 6-Hydroxymelatonin. Melatonin + [Reduced NADPH---hemoprotein reductase] + Oxygen <=> 6-Hydroxymelatonin + [Oxidized NADPH---hemoprotein reductase] + H2O (R03629, EC 1.14.14.1). Catalysed by cytochrome P450 / NADPH-cytochrome P450 reductase: QR97_35385.
